A KEGG organism pathway
Organism: Polaribacter sp. ALD11 (Prokaryotes > Bacteria > Bacteroidota > Polaribacter)
Projected from a reference pathway through KEGG orthologs, so not all of it need apply to this organism.
Only part of this genome's gene assignments is listed here.

Genes:
- CW731_00065: DNA ligase (NAD(+)) LigA [K01972; EC 6.5.1.2]
- CW731_05880: DNA polymerase III subunit alpha [K02337; EC 2.7.7.7]
- dnaN (CW731_06140): DNA polymerase III subunit beta [K02338; EC 2.7.7.7]
- holA (CW731_01160): DNA polymerase III subunit delta [K02340; EC 2.7.7.7]
- CW731_09865: DNA polymerase III subunit delta' [K02341; EC 2.7.7.7]
- CW731_01255: DNA polymerase III subunit epsilon [K02342; EC 2.7.7.7]
- CW731_05035: 3'-5' exonuclease [K02342; EC 2.7.7.7]
- CW731_06810: DNA polymerase III subunit epsilon [K02342; EC 2.7.7.7]
- CW731_12855: DNA polymerase III subunit epsilon [K02342; EC 2.7.7.7]
- CW731_04435: DNA polymerase III subunit gamma/tau [K02343; EC 2.7.7.7]
- CW731_01455: ATP-dependent DNA helicase [K03657; EC 5.6.2.4]
- recJ (CW731_12360): single-stranded-DNA-specific exonuclease [K07462; EC 3.1.-.-]

Name of this pathway: Mismatch repair - Polaribacter sp. ALD11
KEGG pathway poa03430
Class: Genetic Information Processing > Replication and repair
